lipid IVA biosynthesis (P. putida) in an organism or community that the file does not name
Subsystem of GCA_040096145.1 (dienerlab/2026_strain_course), a genome-scale metabolic model of an organism or community that the file does not name. It holds 6 reactions and 6 genes.

- UDP-N-acetylglucosamine + HMA => UDP-3-O-(beta-hydroxymyristoyl)-N-acetylglucosamine + ACP in the cytosol. (R)-3-Hydroxytetradecanoly-[acyl-carrier-protein]:UDP-N-acetyl-glucosamine 3-O-(3-hydroxytetradecanoyl)transferase (EC 2.3.1.129), encoded by JBBMFH010000023_1_53.
- H2O + UDP-3-O-(beta-hydroxymyristoyl)-N-acetylglucosamine <=> Acetate + UDP-3-O-(beta-hydroxymyristoyl)-D-glucosamine in the cytosol. UDP-3-O-[(3R)-3-hydroxymyristoyl]-N-acetylglucosamine amidohydrolase (EC 3.5.1.108), encoded by JBBMFH010000011_1_91.
- UDP-3-O-(beta-hydroxymyristoyl)-D-glucosamine + HMA => H+ + UDP-2,3-bis(3-hydroxytetradecanoyl)glucosamine + ACP in the cytosol. (3R)-3-hydroxymyristoyl-[acyl-carrier protein]:UDP-3-O-[(3R)-3-hydroxymyristoyl]-alpha-D-glucosamine N-acetyltransferase (EC 2.3.1.191), encoded by JBBMFH010000023_1_51.
- H2O + UDP-2,3-bis(3-hydroxytetradecanoyl)glucosamine => 2 H+ + UMP + Lipid X in the cytosol. UDP-2,3-bis[(3R)-3-hydroxymyristoyl]-alpha-D-glucosamine 2,3-bis[(3R)-3-hydroxymyristoyl]-beta-D-glucosaminyl 1-phosphate phosphohydrolase (EC 3.6.1.54), encoded by JBBMFH010000006_1_115.
- UDP-2,3-bis(3-hydroxytetradecanoyl)glucosamine + Lipid X <=> UDP + Lipid A disaccharide in the cytosol. UDP-2,3-bis(3-hydroxytetradecanoyl)glucosamine:2,3-bis-(3-hydroxytetradecanoyl)-alpha-D-glucosaminyl-1-phosphate 2,3-bis(3-hydroxytetradecanoyl)-glucosaminyltransferase (EC 2.4.1.182), encoded by JBBMFH010000023_1_54.
- ATP + Lipid A disaccharide => H+ + ADP + Lipid IV(A) in the cytosol. ATP:2,3,2',3'-tetrakis(3-hydroxytetradecanoyl)-D-glucosaminyl-beta-D-1,6-glucosaminyl-alpha-phosphate 4-O'-phosphotransferase (EC 2.7.1.130), encoded by JBBMFH010000002_1_17.

Genes: JBBMFH010000006_1_115, JBBMFH010000011_1_91, JBBMFH010000023_1_54, JBBMFH010000002_1_17, JBBMFH010000023_1_51, JBBMFH010000023_1_53